Cardiolipin Biosynthesis CL(10:0/10:0/24:0/26:1(9Z)) (PW003710)

Organism: Saccharomyces cerevisiae S288C
Source: YMDB

Reactions of these enzymes among the pathway's metabolites:
1. PA(10:0/10:0) + Hydrogen Ion + Cytidine triphosphate => Pyrophosphate + CDP-DG(10:0/10:0); enzyme: Phosphatidate cytidylyltransferase (CDS1), Phosphatidate cytidylyltransferase, mitochondrial (TAM41)
2. CDP-DG(10:0/10:0) + Glycerol 3-phosphate => PGP(10:0/10:0) + hydron + Cytidine monophosphate; enzyme: CDP-diacylglycerol--glycerol-3-phosphate 3-phosphatidyltransferase (PGS1)
3. PGP(10:0/10:0) + water => phosphate + PG(10:0/10:0); enzyme: Phosphatidylglycerophosphatase GEP4, mitochondrial (GEP4)
4. PG(10:0/10:0) + CDP-DG(24:0/26:1(9Z)) => Cytidine monophosphate + Hydrogen Ion + CL(10:0/10:0/24:0/26:1(9Z)); enzyme: Cardiolipin synthase (CRD1)
5. CL(10:0/10:0/24:0/26:1(9Z)) => 1-MLCL(0:0/10:0/10:0/24:0); enzyme: Cld1p (N1P9W4)
6. 2-MLCL(10:0/10:0/24:0/0:0) => CL(10:0/10:0/24:0/26:1(9Z)); enzyme: Taz1p (N1NWI7)

Proteins:
Probable 1-acyl-sn-glycerol-3-phosphate acyltransferase (SLC1, YDL052C, P33333); Glycerol-3-phosphate O-acyltransferase 1 (GPT1, YBL011W, P32784); Glycerol-3-phosphate O-acyltransferase 2 (GPT2, YKR067W, P36148); Lysophospholipid acyltransferase (ALE1, YOR175C, Q08548); CDP-diacylglycerol--glycerol-3-phosphate 3-phosphatidyltransferase (PGS1, YCL004W, P25578); Phosphatidate cytidylyltransferase (CDS1, YBR029C, P38221); Cardiolipin synthase (CRD1, YDL142C, Q07560); Lipase 5 (TGL5, YOR081C, Q12043); Lipase 4 (TGL4, YKR089C, P36165); Phosphatidylglycerophosphatase GEP4, mitochondrial (GEP4, YHR100C, P38812); Taz1p (N1NWI7); Cld1p (N1P9W4); Mitochondrial distribution and morphology protein 35 (MDM35, YKL053C-A, O60200); Mitochondrial distribution and morphology protein 10 (MDM10, YAL010C, P18409); Maintenance of mitochondrial morphology protein 1 (MMM1, YLL006W, P41800); Mitochondrial distribution and morphology protein 34 (MDM34, YGL219C, P53083); Phosphatidate cytidylyltransferase, mitochondrial (TAM41, YGR046W, P53230); Protein UPS1, mitochondrial (UPS1, YLR193C, Q05776); Lysophosphatidic acid:oleoyl-CoA acyltransferase 1 (LOA1, YPR139C, Q06508); Mitochondrial distribution and morphology protein 12 (MDM12, YOL009C, Q92328)

Metabolites:
Coenzyme A; Glycerol 3-phosphate; Pyrophosphate; LPA(16:0/0:0); Cytidine triphosphate; Palmityl-CoA; Dihydroxyacetone phosphate; Cytidine monophosphate; NADPH; NADP; hexadec-2-enoyl-CoA; palmitoyl-CoA; hydron; water; phosphate; PA(16:0/16:1(9Z)); CL(10:0/10:0/24:0/26:1(9Z)); 1-MLCL(0:0/10:0/10:0/24:0); 2-MLCL(10:0/10:0/24:0/0:0); CDP-DG(10:0/10:0); CDP-DG(24:0/26:1(9Z)); PA(10:0/10:0); Glycerone phosphate; PG(10:0/10:0); PGP(10:0/10:0)